A KEGG organism pathway
Organism: Anaeromyxobacter dehalogenans 2CP-C (Prokaryotes > Bacteria > Myxococcota > Anaeromyxobacter)
Projected from a reference pathway through KEGG orthologs, so not all of it need apply to this organism.

Reaction sequence 1:
1) IMP => Xanthosine 5'-phosphate. IMP + NAD+ + H2O <=> Xanthosine 5'-phosphate + NADH + H+ (R01130, EC 1.1.1.205). Catalysed by IMP dehydrogenase: Adeh_2349.
2) Xanthosine 5'-phosphate => GMP. ATP + Xanthosine 5'-phosphate + Ammonia <=> AMP + Diphosphate + GMP (R01230, EC 6.3.5.2). Catalysed by GMP synthase (glutamine-hydrolysing): Adeh_2348. Alternatively: ATP + Xanthosine 5'-phosphate + L-Glutamine + H2O <=> AMP + Diphosphate + GMP + L-Glutamate (R01231, EC 6.3.5.2). Catalysed by GMP synthase (glutamine-hydrolysing): Adeh_2348.
3) GMP <=> GDP. ATP + GMP <=> ADP + GDP (R00332, EC 2.7.4.8). Catalysed by guanylate kinase: Adeh_2606.
4) GDP <=> GTP. ATP + GDP <=> ADP + GTP (R00330, EC 2.7.4.6). Catalysed by nucleoside-diphosphate kinase: Adeh_1629.

Reaction sequence 2:
1) UMP <=> UDP. ATP + UMP <=> ADP + UDP (R00158, EC 2.7.4.22). Catalysed by uridylate kinase: Adeh_0280.
2) UDP <=> UTP. ATP + UDP <=> ADP + UTP (R00156, EC 2.7.4.6). Catalysed by nucleoside-diphosphate kinase: Adeh_1629.
3) UTP => CTP. ATP + UTP + Ammonia <=> ADP + Orthophosphate + CTP (R00571, EC 6.3.4.2). Catalysed by CTP synthase: Adeh_4174. Alternatively: ATP + UTP + L-Glutamine + H2O <=> ADP + Orthophosphate + CTP + L-Glutamate (R00573, EC 6.3.4.2). Catalysed by CTP synthase: Adeh_4174.
4) CTP <=> CDP. ATP + CDP <=> ADP + CTP (R00570, EC 2.7.4.6). Catalysed by nucleoside-diphosphate kinase: Adeh_1629.

Reaction sequence 3:
1) IMP => N6-(1,2-Dicarboxyethyl)-AMP. GTP + IMP + L-Aspartate <=> GDP + Orthophosphate + N6-(1,2-Dicarboxyethyl)-AMP (R01135, EC 6.3.4.4). Catalysed by adenylosuccinate synthase: Adeh_1265.
2) N6-(1,2-Dicarboxyethyl)-AMP => AMP. N6-(1,2-Dicarboxyethyl)-AMP <=> Fumarate + AMP (R01083, EC 4.3.2.2). Catalysed by adenylosuccinate lyase: Adeh_1109.
3) AMP <=> ADP. ATP + AMP <=> 2 ADP (R00127, EC 2.7.4.3). Catalysed by adenylate kinase: Adeh_1925.
4) ADP <=> ATP. ATP + NDP <=> ADP + Nucleoside triphosphate (R00331, EC 2.7.4.6). Catalysed by nucleoside-diphosphate kinase: Adeh_1629.

Reaction sequence 4:
1) ADP => dADP. dADP + Thioredoxin disulfide + H2O <=> Thioredoxin + ADP (R02017, EC 1.17.4.1). Catalysed by ribonucleoside-diphosphate reductase alpha chain: Adeh_1613, Adeh_2484.
2) dADP <=> dATP. ATP + dADP <=> ADP + dATP (R01137, EC 2.7.4.6). Catalysed by nucleoside-diphosphate kinase: Adeh_1629.
3) New starting compound: GDP => dGDP. dGDP + Thioredoxin disulfide + H2O <=> GDP + Thioredoxin (R02019, EC 1.17.4.1). Catalysed by ribonucleoside-diphosphate reductase alpha chain: Adeh_1613, Adeh_2484.
4) dGDP <=> dGTP. ATP + dGDP <=> ADP + dGTP (R01857, EC 2.7.4.6). Catalysed by nucleoside-diphosphate kinase: Adeh_1629.
5) New starting compound: CDP => dCDP. dCDP + Thioredoxin disulfide + H2O <=> Thioredoxin + CDP (R02024, EC 1.17.4.1). Catalysed by ribonucleoside-diphosphate reductase alpha chain: Adeh_1613, Adeh_2484.
6) dCDP <=> dCTP. ATP + dCDP <=> ADP + dCTP (R02326, EC 2.7.4.6). Catalysed by nucleoside-diphosphate kinase: Adeh_1629.
7) New starting compound: UDP <=> dUDP. dUDP + Thioredoxin disulfide + H2O <=> Thioredoxin + UDP (R02018, EC 1.17.4.1). Catalysed by ribonucleoside-diphosphate reductase alpha chain: Adeh_1613, Adeh_2484.
8) dUDP <=> dUTP. ATP + dUDP <=> ADP + dUTP (R02331, EC 2.7.4.6). Catalysed by nucleoside-diphosphate kinase: Adeh_1629.

Reaction sequence 5:
1) UDP <=> dUDP. Reaction R02018 (Adeh_1613, Adeh_2484), as in step 7 of reaction sequence 4.
2) dUDP <=> dUTP. Reaction R02331 (Adeh_1629), as in step 8 of reaction sequence 4.
3) dUTP => dUMP. dUTP + H2O <=> dUMP + Diphosphate (R02100, EC 3.6.1.23). Catalysed by dUTP diphosphatase: Adeh_1108.
4) dUMP => dTMP. 5,10-Methylenetetrahydrofolate + dUMP + NADPH + H+ <=> Tetrahydrofolate + dTMP + NADP+ (R06613, EC 2.1.1.148). Catalysed by thymidylate synthase (FAD): Adeh_1139.
5) dTMP => dTDP. ATP + dTMP <=> ADP + dTDP (R02094, EC 2.7.4.9). Catalysed by dTMP kinase: Adeh_1721, Adeh_3313.
6) dTDP <=> dTTP. ATP + dTDP <=> ADP + dTTP (R02093, EC 2.7.4.6). Catalysed by nucleoside-diphosphate kinase: Adeh_1629.

Reaction sequence 6 (genes listed for only part of it):
1) AMP => IMP. Reaction R00181. No gene is listed for this step.
2) IMP => Inosine. IMP + H2O <=> Inosine + Orthophosphate (R01126, EC 3.1.3.5). Catalysed by 5'/3'-nucleotidase: Adeh_0753; 5'-nucleotidase / UDP-sugar diphosphatase: Adeh_3107.
3) From the substrate of step 1: AMP => Adenosine. AMP + H2O <=> Adenosine + Orthophosphate (R00183, EC 3.1.3.5). Catalysed by 5'/3'-nucleotidase: Adeh_0753; 5'-nucleotidase / UDP-sugar diphosphatase: Adeh_3107.
4) Adenosine => Inosine. Adenosine + H2O <=> Inosine + Ammonia (R01560, EC 3.5.4.4). Catalysed by adenosine deaminase: Adeh_0098, Adeh_1249; purine-nucleoside/S-methyl-5'-thioadenosine phosphorylase / adenosine deaminase: Adeh_2703.
5) Inosine <=> Hypoxanthine. Inosine + Orthophosphate <=> Hypoxanthine + alpha-D-Ribose 1-phosphate (R01863, EC 2.4.2.1). Catalysed by purine-nucleoside phosphorylase: Adeh_0618; purine-nucleoside phosphorylase: Adeh_2522; purine-nucleoside/S-methyl-5'-thioadenosine phosphorylase / adenosine deaminase: Adeh_2703.
6) Hypoxanthine => Xanthine. Hypoxanthine + NAD+ + H2O <=> Xanthine + NADH + H+ (R01768, EC 1.17.1.4). Catalysed by xanthine dehydrogenase YagS FAD-binding subunit: Adeh_0339.
7) Xanthine => Urate. Xanthine + NAD+ + H2O <=> Urate + NADH + H+ (R02103, EC 1.17.1.4). Catalysed by xanthine dehydrogenase YagS FAD-binding subunit: Adeh_0339.

Reaction sequence 7 (genes listed for only part of it):
1) GMP => Guanosine. GMP + H2O <=> Guanosine + Orthophosphate (R01227, EC 3.1.3.5). Catalysed by 5'/3'-nucleotidase: Adeh_0753; 5'-nucleotidase / UDP-sugar diphosphatase: Adeh_3107.
2) Guanosine <=> Guanine. Guanosine + Orthophosphate <=> Guanine + alpha-D-Ribose 1-phosphate (R02147, EC 2.4.2.1). Catalysed by purine-nucleoside phosphorylase: Adeh_0618; purine-nucleoside phosphorylase: Adeh_2522; purine-nucleoside/S-methyl-5'-thioadenosine phosphorylase / adenosine deaminase: Adeh_2703.
3) Guanine => Xanthine. Reaction R01676. No gene is listed for this step.
4) Xanthine => Urate. Reaction R02103 (Adeh_0339), as in step 7 of reaction sequence 6.

Further reactions:
Adenine <=> AMP. AMP + Diphosphate <=> Adenine + 5-Phospho-alpha-D-ribose 1-diphosphate (R00190, EC 2.4.2.7). Catalysed by adenine phosphoribosyltransferase: Adeh_0751.
Hypoxanthine => IMP. IMP + Diphosphate <=> Hypoxanthine + 5-Phospho-alpha-D-ribose 1-diphosphate (R01132, EC 2.4.2.8). Catalysed by hypoxanthine phosphoribosyltransferase: Adeh_0127.
GMP => IMP. IMP + Ammonia + NADP+ <=> GMP + NADPH + H+ (R01134, EC 1.7.1.7). Catalysed by GMP reductase: Adeh_3135.
dGTP => Deoxyguanosine. dGTP + H2O <=> Deoxyguanosine + Triphosphate (R01856, EC 3.1.5.1). Catalysed by dGTPase: Adeh_2590, Adeh_3864.
dGMP => Deoxyguanosine. dGMP + H2O <=> Deoxyguanosine + Orthophosphate (R01968, EC 3.1.3.5). Catalysed by 5'/3'-nucleotidase: Adeh_0753; 5'-nucleotidase / UDP-sugar diphosphatase: Adeh_3107.
Deoxyguanosine <=> Guanine. Deoxyguanosine + Orthophosphate <=> Guanine + 2-Deoxy-D-ribose 1-phosphate (R01969, EC 2.4.2.1). Catalysed by purine-nucleoside phosphorylase: Adeh_0618; purine-nucleoside phosphorylase: Adeh_2522.
Guanine => GMP. GMP + Diphosphate <=> Guanine + 5-Phospho-alpha-D-ribose 1-diphosphate (R01229, EC 2.4.2.22, 2.4.2.8). Catalysed by hypoxanthine phosphoribosyltransferase: Adeh_0127; xanthine phosphoribosyltransferase: Adeh_1006.
dGMP <=> dGDP. ATP + dGMP <=> ADP + dGDP (R02090, EC 2.7.4.8). Catalysed by guanylate kinase: Adeh_2606.
Uracil => UMP. UMP + Diphosphate <=> Uracil + 5-Phospho-alpha-D-ribose 1-diphosphate (R00966, EC 2.4.2.9). Catalysed by uracil phosphoribosyltransferase: Adeh_0126; pyrimidine operon attenuation protein / uracil phosphoribosyltransferase: Adeh_1617.
UMP => Uridine. UMP + H2O <=> Uridine + Orthophosphate (R00963, EC 3.1.3.5). Catalysed by 5'/3'-nucleotidase: Adeh_0753; 5'-nucleotidase / UDP-sugar diphosphatase: Adeh_3107.
Uridine => UMP. ATP + Uridine <=> ADP + UMP (R00964, EC 2.7.1.48). Catalysed by uridine kinase: Adeh_3723.
Uridine => UMP. GTP + Uridine <=> GDP + UMP (R00968, EC 2.7.1.48). Catalysed by uridine kinase: Adeh_3723.
CMP => Cytidine. CMP + H2O <=> Cytidine + Orthophosphate (R00511, EC 3.1.3.5). Catalysed by 5'/3'-nucleotidase: Adeh_0753; 5'-nucleotidase / UDP-sugar diphosphatase: Adeh_3107.
Cytidine => CMP. ATP + Cytidine <=> ADP + CMP (R00513, EC 2.7.1.48). Catalysed by uridine kinase: Adeh_3723.
CMP <=> CDP. ATP + CMP <=> ADP + CDP (R00512, EC 2.7.4.25). Catalysed by CMP/dCMP kinase: Adeh_1515.
Cytidine => CMP. GTP + Cytidine <=> GDP + CMP (R00517, EC 2.7.1.48). Catalysed by uridine kinase: Adeh_3723.
Cytidine => Uridine. Cytidine + H2O <=> Uridine + Ammonia (R01878, EC 3.5.4.5). Catalysed by cytidine deaminase: Adeh_0620.
dCMP => dUMP. dCMP + H2O <=> dUMP + Ammonia (R01663, EC 3.5.4.12). Catalysed by dCMP deaminase: Adeh_1552.
dUMP => dUDP. ATP + dUMP <=> ADP + dUDP (R02098, EC 2.7.4.9). Catalysed by dTMP kinase: Adeh_1721, Adeh_3313.
dUMP => Deoxyuridine. dUMP + H2O <=> Deoxyuridine + Orthophosphate (R02102, EC 3.1.3.5). Catalysed by 5'/3'-nucleotidase: Adeh_0753; 5'-nucleotidase / UDP-sugar diphosphatase: Adeh_3107.
dCMP => Deoxycytidine. dCMP + H2O <=> Deoxycytidine + Orthophosphate (R01664, EC 3.1.3.5). Catalysed by 5'/3'-nucleotidase: Adeh_0753; 5'-nucleotidase / UDP-sugar diphosphatase: Adeh_3107.
dCMP <=> dCDP. ATP + dCMP <=> ADP + dCDP (R01665, EC 2.7.4.25). Catalysed by CMP/dCMP kinase: Adeh_1515.
Deoxycytidine => Deoxyuridine. Deoxycytidine + H2O <=> Deoxyuridine + Ammonia (R02485, EC 3.5.4.5). Catalysed by cytidine deaminase: Adeh_0620.
dTMP => Thymidine. dTMP + H2O <=> Thymidine + Orthophosphate (R01569, EC 3.1.3.5). Catalysed by 5'/3'-nucleotidase: Adeh_0753; 5'-nucleotidase / UDP-sugar diphosphatase: Adeh_3107.
Thymidine <=> Thymine. Thymidine + Orthophosphate <=> Thymine + 2-Deoxy-D-ribose 1-phosphate (R01570, EC 2.4.2.4). Catalysed by thymidine phosphorylase: Adeh_0617.
dTTP => dTMP. dTTP + H2O <=> dTMP + Diphosphate (R11323, EC 3.6.1.9, 3.6.1.-). Catalysed by nucleoside triphosphate diphosphatase: Adeh_2724; nucleoside triphosphate pyrophosphatase: Adeh_2502.
Adenosine <=> Adenine. Adenosine + Orthophosphate <=> Adenine + alpha-D-Ribose 1-phosphate (R01561, EC 2.4.2.1). Catalysed by purine-nucleoside phosphorylase: Adeh_0618; purine-nucleoside phosphorylase: Adeh_2522; purine-nucleoside/S-methyl-5'-thioadenosine phosphorylase / adenosine deaminase: Adeh_2703.
Xanthine => Xanthosine 5'-phosphate. Xanthosine 5'-phosphate + Diphosphate <=> Xanthine + 5-Phospho-alpha-D-ribose 1-diphosphate (R02142, EC 2.4.2.22, 2.4.2.8). Catalysed by hypoxanthine phosphoribosyltransferase: Adeh_0127; xanthine phosphoribosyltransferase: Adeh_1006.
Xanthosine 5'-phosphate => Xanthosine. Xanthosine 5'-phosphate + H2O <=> Xanthosine + Orthophosphate (R02719, EC 3.1.3.5). Catalysed by 5'/3'-nucleotidase: Adeh_0753; 5'-nucleotidase / UDP-sugar diphosphatase: Adeh_3107.
Xanthosine <=> Xanthine. Xanthosine + Orthophosphate <=> Xanthine + alpha-D-Ribose 1-phosphate (R02297, EC 2.4.2.1). Catalysed by purine-nucleoside phosphorylase: Adeh_0618; purine-nucleoside phosphorylase: Adeh_2522.
ATP => AMP. ATP + H2O <=> AMP + Diphosphate (R00087, EC 3.6.1.9). Catalysed by nucleoside triphosphate diphosphatase: Adeh_2724.
GTP => GMP. GTP + H2O <=> GMP + Diphosphate (R00426, EC 3.6.1.9). Catalysed by nucleoside triphosphate diphosphatase: Adeh_2724.
UTP => UMP. UTP + H2O <=> UMP + Diphosphate (R00662, EC 3.6.1.9, 3.6.1.-). Catalysed by nucleoside triphosphate diphosphatase: Adeh_2724; nucleoside triphosphate pyrophosphatase: Adeh_2502.
CTP => CMP. CTP + H2O <=> CMP + Diphosphate (R00515, EC 3.6.1.9, 3.6.1.-). Catalysed by nucleoside triphosphate diphosphatase: Adeh_2724; nucleoside triphosphate pyrophosphatase: Adeh_2502.
XTP => Xanthosine 5'-phosphate. XTP + H2O <=> Xanthosine 5'-phosphate + Diphosphate (R02720, EC 3.6.1.66). Catalysed by XTP/dITP diphosphohydrolase: Adeh_3360.
dIDP <=> dITP. ATP + dIDP <=> ADP + dITP (R03530, EC 2.7.4.6). Catalysed by nucleoside-diphosphate kinase: Adeh_1629.
dITP => 2'-Deoxyinosine 5'-phosphate. dITP + H2O <=> 2'-Deoxyinosine 5'-phosphate + Diphosphate (R03531, EC 3.6.1.66). Catalysed by XTP/dITP diphosphohydrolase: Adeh_3360.
2'-Deoxyinosine 5'-phosphate => Deoxyinosine. 2'-Deoxyinosine 5'-phosphate + H2O <=> Deoxyinosine + Orthophosphate (R12958, EC 3.1.3.5). Catalysed by 5'/3'-nucleotidase: Adeh_0753; 5'-nucleotidase / UDP-sugar diphosphatase: Adeh_3107.
Deoxyinosine <=> Hypoxanthine. Deoxyinosine + Orthophosphate <=> Hypoxanthine + 2-Deoxy-D-ribose 1-phosphate (R02748, EC 2.4.2.1). Catalysed by purine-nucleoside phosphorylase: Adeh_0618; purine-nucleoside phosphorylase: Adeh_2522.
IDP <=> ITP. ATP + IDP <=> ADP + ITP (R00722, EC 2.7.4.6). Catalysed by nucleoside-diphosphate kinase: Adeh_1629.
dAMP <=> dADP. ATP + dAMP <=> ADP + dADP (R01547, EC 2.7.4.3). Catalysed by adenylate kinase: Adeh_1925.
dAMP => Deoxyadenosine. dAMP + H2O <=> Deoxyadenosine + Orthophosphate (R02088, EC 3.1.3.5). Catalysed by 5'/3'-nucleotidase: Adeh_0753; 5'-nucleotidase / UDP-sugar diphosphatase: Adeh_3107.
Deoxyadenosine => Deoxyinosine. Deoxyadenosine + H2O <=> Deoxyinosine + Ammonia (R02556, EC 3.5.4.4). Catalysed by adenosine deaminase: Adeh_0098, Adeh_1249.
Deoxyadenosine <=> Adenine. Deoxyadenosine + Orthophosphate <=> Adenine + 2-Deoxy-D-ribose 1-phosphate (R02557, EC 2.4.2.1). Catalysed by purine-nucleoside phosphorylase: Adeh_0618; purine-nucleoside phosphorylase: Adeh_2522.

This pathway is Nucleotide metabolism - Anaeromyxobacter dehalogenans 2CP-C.
KEGG pathway ade01232
Class: Pathway map

Modules complete in this genome:
Adenine ribonucleotide biosynthesis, IMP => ADP,ATP (M00049)
Guanine ribonucleotide biosynthesis, IMP => GDP,GTP (M00050)
Pyrimidine ribonucleotide biosynthesis, UMP => UDP/UTP,CDP/CTP (M00052)
